iMS837_ALA_glucose (SBGlab/GEM-Synechococcus-elongatus-PCC-7942-iMS837): Methionine Metabolism
Organism: Synechococcus elongatus PCC 7942 = FACHB-805
5 reactions and 6 genes.
The model file names no subsystems; reactions are grouped by the subsystem or pathway that their identifiers have in BiGG, VMH, KEGG or MetaCyc, so a group may be only a fragment of its pathway.

reaction | equation | compartment | EC | gene rule | PMID
AHCi: Adenosylhomocysteinase | S-Adenosyl-L-homocysteine + H2O -> L-Homocysteine + Adenosine | cytosol | 3.3.1.1 | Synpcc7942_0618 | -
METS: Methionine synthase | 5-Methyltetrahydrofolate + L-Homocysteine -> Tetrahydrofolate + L-Methionine | cytosol | 2.1.1.13 | Synpcc7942_1372 | -
METAT: Methionine adenosyltransferase | H2O + ATP + L-Methionine -> Orthophosphate + S-Adenosyl-L-methionine + Diphosphate | cytosol | 2.5.1.6 | Synpcc7942_2463 | -
HSERTA: Homoserine O trans acetylase | Acetyl-CoA + L-Homoserine -> O-Acetyl-L-homoserine + CoA | cytosol | 2.3.1.31 | Synpcc7942_1714 or Synpcc7942_0371 | -
AHSERL2: O-aceytlhomoserine thiol lyase | O-Acetyl-L-homoserine + Hydrogen sulfide -> Acetate + L-Homocysteine | cytosol | 2.5.1.49 | Synpcc7942_0370 | -